AGORA2 Salmonella enterica subsp enterica serovar Paratyphi A str ATCC 9150: Tetrahydrobiopterin metabolism
Organism: Salmonella enterica subsp enterica serovar Paratyphi A str ATCC 9150
3 reactions and 2 genes.

reaction | equation | compartment | EC | gene rule | PMID
6, 7-Dihydropteridine Reductase | 6,7-dihydrobiopterin + H+ + NADH => NAD+ + 5,6,7,8-tetrahydrobiopterin | cytosol | 1.5.1.34 | SEEPA511_RS07660 | -
GTP Cyclohydrolase I | GTP + H2O => 7,8-dihydroneopterin 3-triphosphate(4-) + Formate + H+ | cytosol | 3.5.4.16 | 295319.3.1486_1.peg | -
NADPH:6, 7-Dihydropteridine Oxidoreductase Ec:1.5.1.34 | 6,7-dihydrobiopterin + H+ + NADPH => NADP+ + 5,6,7,8-tetrahydrobiopterin | cytosol | - | SEEPA511_RS07660 | -